Biosynthesis of secondary metabolites - Bacillus aerophilus (part 3 of 3)
KEGG pathway baer01110
Organism: Bacillus aerophilus (Prokaryotes > Bacteria > Bacilli > Bacillus)
The steps and any description are KEGG's general ones. This genome's genes are matched to them by orthology.

Further reactions:
- 1,2-Diacyl-sn-glycerol <=> Phosphatidate. ATP + 1,2-Diacyl-sn-glycerol <=> ADP + Phosphatidate (R02240, EC 2.7.1.107). Catalysed by diacylglycerol kinase (ATP): BAE_11010.
- ADP <=> ATP. ATP + NDP <=> ADP + Nucleoside triphosphate (R00331, EC 2.7.4.6). Catalysed by nucleoside-diphosphate kinase: BAE_17920.
- L-Ornithine <=> L-Glutamate 5-semialdehyde. L-Ornithine + 2-Oxoglutarate <=> L-Glutamate 5-semialdehyde + L-Glutamate (R00667, EC 2.6.1.13). Catalysed by ornithine--oxo-acid transaminase: BAE_03855.
- L-Glutamate 5-semialdehyde <=> L-Glutamyl 5-phosphate. L-Glutamate 5-semialdehyde + Orthophosphate + NADP+ <=> L-Glutamyl 5-phosphate + NADPH + H+ (R03313, EC 1.2.1.41). Catalysed by glutamate-5-semialdehyde dehydrogenase: BAE_13950, BAE_16995.
- N-Acetyl-L-glutamate 5-semialdehyde <=> N-Acetyl-L-glutamate 5-phosphate. N-Acetyl-L-glutamate 5-semialdehyde + Orthophosphate + NADP+ <=> N-Acetyl-L-glutamate 5-phosphate + NADPH + H+ (R03443, EC 1.2.1.38). Catalysed by N-acetyl-gamma-glutamyl-phosphate reductase: BAE_13120.
- S-Adenosylmethioninamine + Putrescine <=> Spermidine. S-Adenosylmethioninamine + Putrescine <=> 5'-Methylthioadenosine + Spermidine (R01920, EC 2.5.1.16). Catalysed by spermidine synthase: BAE_05810.
- sn-Glycerol 3-phosphate <=> Glycerone phosphate. sn-Glycerol 3-phosphate + NAD+ <=> Glycerone phosphate + NADH + H+ (R00842, EC 1.1.1.94). Catalysed by glycerol-3-phosphate dehydrogenase (NAD(P)+): BAE_17975.
- sn-Glycerol 3-phosphate <=> Glycerone phosphate. sn-Glycerol 3-phosphate + NADP+ <=> Glycerone phosphate + NADPH + H+ (R00844, EC 1.1.1.94). Catalysed by glycerol-3-phosphate dehydrogenase (NAD(P)+): BAE_17975.
- sn-Glycerol 3-phosphate <=> Glycerone phosphate. sn-Glycerol 3-phosphate + FAD <=> Glycerone phosphate + FADH2 (R00848, EC 1.1.5.3). Catalysed by glycerol-3-phosphate dehydrogenase: BAE_12285.
- sn-Glycerol 3-phosphate <=> 1-Acyl-sn-glycerol 3-phosphate. Acyl phosphate + sn-Glycerol 3-phosphate <=> 1-Acyl-sn-glycerol 3-phosphate + Orthophosphate (R12241, EC 2.3.1.275). Catalysed by acyl phosphate:glycerol-3-phosphate acyltransferase: BAE_16430.
- D-Ribulose 5-phosphate <=> D-Xylulose 5-phosphate (R01529, EC 5.1.3.1). Catalysed by ribulose-phosphate 3-epimerase: BAE_15285.
- 2-Polyprenyl-6-methoxy-1,4-benzoquinone <=> 2-Polyprenyl-3-methyl-6-methoxy-1,4-benzoquinone. 2-Polyprenyl-6-methoxy-1,4-benzoquinone + S-Adenosyl-L-methionine <=> 2-Polyprenyl-3-methyl-6-methoxy-1,4-benzoquinone + S-Adenosyl-L-homocysteine (R08774). Catalysed by demethylmenaquinone methyltransferase / 2-methoxy-6-polyprenyl-1,4-benzoquinol methylase: BAE_17930.
- D-Fructose 6-phosphate <=> D-Fructose 1,6-bisphosphate. ATP + D-Fructose 6-phosphate <=> ADP + D-Fructose 1,6-bisphosphate (R00756, EC 2.7.1.11). Catalysed by 6-phosphofructokinase 1: pfkA (BAE_01275).
- D-Fructose 1,6-bisphosphate <=> Glycerone phosphate + D-Glyceraldehyde 3-phosphate (R01068, EC 4.1.2.13). Catalysed by fructose-bisphosphate aldolase, class II: fba (BAE_05685).
- D-Glyceraldehyde 3-phosphate <=> Glycerone phosphate (R01015, EC 5.3.1.1). Catalysed by triosephosphate isomerase (TIM): BAE_03830.
- D-Glyceraldehyde 3-phosphate <=> 3-Phospho-D-glyceroyl phosphate. D-Glyceraldehyde 3-phosphate + Orthophosphate + NAD+ <=> 3-Phospho-D-glyceroyl phosphate + NADH + H+ (R01061, EC 1.2.1.12, 1.2.1.59). Catalysed by glyceraldehyde 3-phosphate dehydrogenase (phosphorylating): gap (BAE_03840); glyceraldehyde-3-phosphate dehydrogenase (NAD(P)+) (phosphorylating): BAE_01205.
- D-Glyceraldehyde 3-phosphate <=> 3-Phospho-D-glyceroyl phosphate. D-Glyceraldehyde 3-phosphate + Orthophosphate + NADP+ <=> 3-Phospho-D-glyceroyl phosphate + NADPH + H+ (R01063, EC 1.2.1.59). Catalysed by glyceraldehyde-3-phosphate dehydrogenase (NAD(P)+) (phosphorylating): BAE_01205.
- D-Glyceraldehyde 3-phosphate + D-Fructose 6-phosphate <=> D-Erythrose 4-phosphate + D-Xylulose 5-phosphate. D-Fructose 6-phosphate + D-Glyceraldehyde 3-phosphate <=> D-Erythrose 4-phosphate + D-Xylulose 5-phosphate (R01067, EC 2.2.1.1). Catalysed by transketolase: tkt (BAE_16340).
- D-Glyceraldehyde 3-phosphate + Sedoheptulose 7-phosphate <=> D-Xylulose 5-phosphate + D-Ribose 5-phosphate. Sedoheptulose 7-phosphate + D-Glyceraldehyde 3-phosphate <=> D-Ribose 5-phosphate + D-Xylulose 5-phosphate (R01641, EC 2.2.1.1). Catalysed by transketolase: tkt.
- D-Ribose 5-phosphate <=> 5-Phospho-alpha-D-ribose 1-diphosphate. ATP + D-Ribose 5-phosphate <=> AMP + 5-Phospho-alpha-D-ribose 1-diphosphate (R01049, EC 2.7.6.1). Catalysed by ribose-phosphate pyrophosphokinase: BAE_07860.
- D-Ribose 5-phosphate <=> D-Ribulose 5-phosphate (R01056, EC 5.3.1.6). Catalysed by ribose 5-phosphate isomerase B: rpiB (BAE_05595).
- D-Glyceraldehyde 3-phosphate + Sedoheptulose 7-phosphate <=> D-Erythrose 4-phosphate + D-Fructose 6-phosphate. Sedoheptulose 7-phosphate + D-Glyceraldehyde 3-phosphate <=> D-Erythrose 4-phosphate + D-Fructose 6-phosphate (R08575, EC 2.2.1.2). Catalysed by transaldolase: fsa (BAE_05680).
- D-Fructose 6-phosphate <=> D-Fructose 1,6-bisphosphate. D-Fructose 1,6-bisphosphate + H2O <=> D-Fructose 6-phosphate + Orthophosphate (R00762, EC 3.1.3.11). Catalysed by fructose-1,6-bisphosphatase II: glpX (BAE_05670).
- 2-Oxoadipate <=> Glutaryl-CoA. 2-Oxoadipate + CoA + NAD+ <=> Glutaryl-CoA + CO2 + NADH + H+ (R01933, EC 1.2.1.-). Catalysed by dihydrolipoyl dehydrogenase: lpdA; 2-oxoglutarate dehydrogenase E2 component (dihydrolipoamide succinyltransferase): BAE_17200.
- Deacetylcephalosporin C <=> Cephalosporin C. Cephalosporin C + H2O <=> Deacetylcephalosporin C + Acetate (R03062, EC 3.1.1.41). Catalysed by cephalosporin-C deacetylase: BAE_09415.
- Indole <=> L-Tryptophan. L-Serine + Indole <=> L-Tryptophan + H2O (R00674, EC 4.2.1.20). Catalysed by tryptophan synthase alpha chain: BAE_17870; tryptophan synthase beta chain: trpB.
- S-Adenosyl-L-methionine <=> S-Adenosylmethioninamine. S-Adenosyl-L-methionine + H+ <=> S-Adenosylmethioninamine + CO2 (R00178, EC 4.1.1.50). Catalysed by S-adenosylmethionine decarboxylase: BAE_01200.
- 2,3,4,5-Tetrahydrodipicolinate <=> N-Acetyl-L-2-amino-6-oxopimelate. 2,3,4,5-Tetrahydrodipicolinate + Acetyl-CoA + H2O <=> N-Acetyl-L-2-amino-6-oxopimelate + CoA (R04364, EC 2.3.1.89). Catalysed by tetrahydrodipicolinate N-acetyltransferase: dapD (BAE_14455).
- L-Arginine <=> Urea + L-Ornithine. L-Arginine + H2O <=> L-Ornithine + Urea (R00551, EC 3.5.3.1). Catalysed by arginase: rocF (BAE_08605).
- L-Arginine <=> Agmatine. L-Arginine <=> Agmatine + CO2 (R00566, EC 4.1.1.19). Catalysed by arginine decarboxylase: BAE_14680.
- Agmatine <=> Putrescine. Agmatine + H2O <=> Putrescine + Urea (R01157, EC 3.5.3.11). Catalysed by agmatinase: speB (BAE_05805).
- Propanoyl-CoA <=> (S)-Methylmalonyl-CoA. ATP + Propanoyl-CoA + HCO3- <=> ADP + Orthophosphate + (S)-Methylmalonyl-CoA (R01859, EC 6.4.1.3). Catalysed by propionyl-CoA carboxylase beta subunit: BAE_18570.
- Prephenate <=> 3-(4-Hydroxyphenyl)pyruvate. Prephenate + NAD+ <=> 3-(4-Hydroxyphenyl)pyruvate + CO2 + NADH + H+ (R01728, EC 1.3.1.12). Catalysed by prephenate dehydrogenase: BAE_17860.
- Isocitrate <=> Oxalosuccinate. Isocitrate + NADP+ <=> Oxalosuccinate + NADPH + H+ (R01899, EC 1.1.1.42). Catalysed by isocitrate dehydrogenase: BAE_01245.
- Oxalosuccinate <=> 2-Oxoglutarate. Oxalosuccinate <=> 2-Oxoglutarate + CO2 (R00268, EC 1.1.1.42). Catalysed by isocitrate dehydrogenase: BAE_01245.
- (S)-Malate <=> Fumarate. (S)-Malate <=> Fumarate + H2O (R01082, EC 4.2.1.2). Catalysed by fumarate hydratase, class II: fumC (BAE_03365).
- D-Glucose 1-phosphate <=> alpha-D-Glucose 6-phosphate (R00959, EC 5.4.2.2). Catalysed by phosphoglucomutase: BAE_12290.
- alpha-D-Glucose 6-phosphate <=> beta-D-Glucose 6-phosphate (R02739, EC 5.3.1.9). Catalysed by glucose-6-phosphate isomerase: BAE_02645.
- beta-D-Glucose 6-phosphate <=> D-Glucono-1,5-lactone 6-phosphate. beta-D-Glucose 6-phosphate + NADP+ <=> D-Glucono-1,5-lactone 6-phosphate + NADPH + H+ (R02736, EC 1.1.1.363, 1.1.1.49). Catalysed by glucose-6-phosphate 1-dehydrogenase: BAE_18495.
- D-Glucono-1,5-lactone 6-phosphate <=> 6-Phospho-D-gluconate. D-Glucono-1,5-lactone 6-phosphate + H2O <=> 6-Phospho-D-gluconate (R02035, EC 3.1.1.31). Catalysed by 6-phosphogluconolactonase: BAE_00865.
- 6-Phospho-D-gluconate <=> D-Ribulose 5-phosphate. 6-Phospho-D-gluconate + NADP+ <=> D-Ribulose 5-phosphate + CO2 + NADPH + H+ (R01528, EC 1.1.1.44). Catalysed by 6-phosphogluconate dehydrogenase: BAE_18540.
- 6-Phospho-D-gluconate <=> D-Ribulose 5-phosphate. 6-Phospho-D-gluconate + NAD+ <=> D-Ribulose 5-phosphate + CO2 + NADH + H+ (R10221, EC 1.1.1.343). Catalysed by 6-phosphogluconate dehydrogenase: BAE_18540.
- beta-D-Glucose 6-phosphate <=> D-Glucono-1,5-lactone 6-phosphate. beta-D-Glucose 6-phosphate + NAD+ <=> D-Glucono-1,5-lactone 6-phosphate + NADH + H+ (R10907, EC 1.1.1.363). Catalysed by glucose-6-phosphate 1-dehydrogenase: BAE_18495.
- alpha-D-Glucose 6-phosphate <=> beta-D-Fructose 6-phosphate (R02740, EC 5.3.1.9). Catalysed by glucose-6-phosphate isomerase: BAE_02645.
- alpha-D-Glucose 6-phosphate <=> D-Fructose 6-phosphate (R13199, EC 5.3.1.9). Catalysed by glucose-6-phosphate isomerase: BAE_02645.
- D-Glucose 1-phosphate <=> D-Glucose 6-phosphate (R08639, EC 5.4.2.2). Catalysed by phosphoglucomutase: BAE_12290.
- D-Glucose 6-phosphate <=> D-Glucose. ATP + D-Glucose <=> ADP + D-Glucose 6-phosphate (R00299, EC 2.7.1.2). Catalysed by glucokinase: BAE_18990.
- D-Gluconic acid <=> 6-Phospho-D-gluconate. ATP + D-Gluconic acid <=> ADP + 6-Phospho-D-gluconate (R01737, EC 2.7.1.12). Catalysed by gluconokinase: gntK (BAE_06825).
- D-Glucose 6-phosphate <=> D-Fructose 6-phosphate (R00771, EC 5.3.1.9). Catalysed by glucose-6-phosphate isomerase: BAE_02645.
- 1D-myo-Inositol 3-phosphate <=> myo-Inositol. 1D-myo-Inositol 3-phosphate + H2O <=> myo-Inositol + Orthophosphate (R01187, EC 3.1.3.25). Catalysed by myo-inositol-1(or 4)-monophosphatase: BAE_14700.
- L-Homoserine <=> O-Succinyl-L-homoserine. Succinyl-CoA + L-Homoserine <=> CoA + O-Succinyl-L-homoserine (R01777, EC 2.3.1.46). Catalysed by homoserine O-succinyltransferase/O-acetyltransferase: BAE_17520.
- O-Succinyl-L-homoserine <=> Succinate + L-Cystathionine. O-Succinyl-L-homoserine + L-Cysteine <=> L-Cystathionine + Succinate (R03260, EC 2.5.1.48). Catalysed by cystathionine gamma-synthase: BAE_13515.
- Succinate <=> Succinyl-CoA. ATP + Succinate + CoA <=> ADP + Orthophosphate + Succinyl-CoA (R00405, EC 6.2.1.5). Catalysed by succinyl-CoA synthetase alpha subunit: BAE_15435; succinyl-CoA synthetase beta subunit: BAE_15430.
- Succinate <=> Fumarate. Quinone + Succinate <=> Hydroquinone + Fumarate (R02164, EC 1.3.5.1). Catalysed by succinate dehydrogenase flavoprotein subunit: BAE_00995; succinate dehydrogenase iron-sulfur subunit: BAE_00990; succinate dehydrogenase cytochrome b subunit: BAE_01000.
- L-Threonine <=> 2-Oxobutanoate. L-Threonine <=> 2-Oxobutanoate + Ammonia (R00996, EC 4.3.1.19). Catalysed by threonine dehydratase: BAE_17445.
- Fe-coproporphyrin III <=> Coproporphyrin III. Fe-coproporphyrin III + 2 H+ <=> Coproporphyrin III + Fe2+ (R11329, EC 4.99.1.9). Catalysed by protoporphyrin/coproporphyrin ferrochelatase: hemH.
- Aminofructose 6-phosphate <=> Iminoerythrose 4-phosphate. Aminofructose 6-phosphate + D-Ribose 5-phosphate <=> Iminoerythrose 4-phosphate + Sedoheptulose 7-phosphate (R06590, EC 2.2.1.1). Catalysed by transketolase: tkt.
- 4,4'-Diaponeurosporene <=> 4,4'-Diaponeurosporenic acid. 4,4'-Diaponeurosporene + 3 Reduced acceptor + 3 Oxygen <=> 4,4'-Diaponeurosporenic acid + 3 Acceptor + 4 H2O (R07654). Catalysed by diapolycopene oxygenase: BAE_01975.
- 4,4'-Diaponeurosporene <=> 4,4'-Diapolycopene. 4,4'-Diaponeurosporene + FAD <=> 4,4'-Diapolycopene + FADH2 (R09746, EC 1.3.8.2). Catalysed by 4,4'-diapophytoene desaturase: BAE_12960.
- 4,4'-Diapolycopene <=> 4,4'-Diapolycopenedial. 4,4'-Diapolycopene + 4 Reduced acceptor + 4 Oxygen <=> 4,4'-Diapolycopenedial + 4 Acceptor + 6 H2O (R09671, EC 1.14.99.44). Catalysed by diapolycopene oxygenase: BAE_01975.
- AMP <=> ADP. ATP + AMP <=> 2 ADP (R00127, EC 2.7.4.3). Catalysed by adenylate kinase: BAE_08375.
- IMP <=> 1-(5'-Phosphoribosyl)-5-formamido-4-imidazolecarboxamide. IMP + H2O <=> 1-(5'-Phosphoribosyl)-5-formamido-4-imidazolecarboxamide (R01127, EC 3.5.4.10). Catalysed by phosphoribosylaminoimidazolecarboxamide formyltransferase / IMP cyclohydrolase: purH (BAE_10865).
- IMP <=> Xanthosine 5'-phosphate. IMP + NAD+ + H2O <=> Xanthosine 5'-phosphate + NADH + H+ (R01130, EC 1.1.1.205). Catalysed by IMP dehydrogenase: BAE_07600.
- Xanthosine 5'-phosphate <=> Xanthine. Xanthosine 5'-phosphate + Diphosphate <=> Xanthine + 5-Phospho-alpha-D-ribose 1-diphosphate (R02142, EC 2.4.2.22, 2.4.2.8). Catalysed by hypoxanthine phosphoribosyltransferase: hpt (BAE_07955); xanthine phosphoribosyltransferase: xpt (BAE_17615).
- Xanthosine 5'-phosphate <=> Xanthosine. Xanthosine 5'-phosphate + H2O <=> Xanthosine + Orthophosphate (R02719, EC 3.1.3.5). Catalysed by 5'-nucleotidase: BAE_03110; 2',3'-cyclic-nucleotide 2'-phosphodiesterase / 3'-nucleotidase / 5'-nucleotidase: BAE_11390.
- Xanthosine <=> Xanthine. Xanthosine + Orthophosphate <=> Xanthine + alpha-D-Ribose 1-phosphate (R02297, EC 2.4.2.1). Catalysed by purine-nucleoside phosphorylase: BAE_18315; purine-nucleoside phosphorylase: deoD (BAE_17310).
- L-Asparagine <=> L-Aspartate. L-Asparagine + H2O <=> L-Aspartate + Ammonia (R00485, EC 3.5.1.1). Catalysed by L-asparaginase: BAE_06570, BAE_10335.
- Sulfate <=> Adenylyl sulfate. ATP + Sulfate <=> Diphosphate + Adenylyl sulfate (R00529, EC 2.7.7.4). Catalysed by sulfate adenylyltransferase: sat (BAE_15185).
- L-Asparagine <=> L-Aspartate. ATP + L-Aspartate + L-Glutamine + H2O <=> AMP + Diphosphate + L-Asparagine + L-Glutamate (R00578, EC 6.3.5.4). Catalysed by asparagine synthase (glutamine-hydrolysing): asnB (BAE_01950), asnB (BAE_12955).
- N-Acetylornithine <=> L-Ornithine. N-Acetylornithine + H2O <=> Acetate + L-Ornithine (R00669, EC 3.5.1.16). Catalysed by acetylornithine deacetylase: BAE_10905.
- (S)-Lactate <=> Pyruvate. (S)-Lactate + NAD+ <=> Pyruvate + NADH + H+ (R00703, EC 1.1.1.27). Catalysed by L-lactate dehydrogenase: BAE_09280.
- Ethanol <=> Acetaldehyde. Ethanol + NADP+ <=> Acetaldehyde + NADPH + H+ (R00746, EC 1.1.1.2). Catalysed by alcohol dehydrogenase (NADP+): BAE_10285.
- Ethanol <=> Acetaldehyde. Ethanol + NAD+ <=> Acetaldehyde + NADH + H+ (R00754, EC 1.1.1.1). Catalysed by S-(hydroxymethyl)glutathione dehydrogenase / alcohol dehydrogenase: BAE_09075.
- 5-Phosphoribosylamine <=> 5-Phospho-alpha-D-ribose 1-diphosphate. 5-Phosphoribosylamine + Diphosphate + L-Glutamate <=> L-Glutamine + 5-Phospho-alpha-D-ribose 1-diphosphate + H2O (R01072, EC 2.4.2.14). Catalysed by amidophosphoribosyltransferase: BAE_10850.
- L-Leucine <=> 4-Methyl-2-oxopentanoate. L-Leucine + H2O + NAD+ <=> 4-Methyl-2-oxopentanoate + Ammonia + NADH + H+ (R01088, EC 1.4.1.9). Catalysed by leucine dehydrogenase: BAE_18645.
- L-Leucine <=> 4-Methyl-2-oxopentanoate. L-Leucine + 2-Oxoglutarate <=> 4-Methyl-2-oxopentanoate + L-Glutamate (R01090, EC 2.6.1.42). Catalysed by branched-chain amino acid aminotransferase: BAE_00860, BAE_06335.
- Butanoyl-CoA <=> Crotonoyl-CoA. Butanoyl-CoA + FAD <=> FADH2 + Crotonoyl-CoA (R01175, EC 1.3.8.1). Catalysed by butyryl-CoA dehydrogenase: BAE_05720.
- beta-D-Glucose <=> beta-D-Glucose 6-phosphate. ATP + beta-D-Glucose <=> ADP + beta-D-Glucose 6-phosphate (R01600, EC 2.7.1.2). Catalysed by glucokinase: BAE_18990.
- Apo-[acyl-carrier protein] <=> Acyl-carrier protein. CoA + Apo-[acyl-carrier protein] <=> Adenosine 3',5'-bisphosphate + Acyl-carrier protein (R01625, EC 2.7.8.7). Catalysed by holo-[acyl-carrier protein] synthase: BAE_10145.
- alpha-D-Glucose <=> alpha-D-Glucose 6-phosphate. ATP + alpha-D-Glucose <=> ADP + alpha-D-Glucose 6-phosphate (R01786, EC 2.7.1.2). Catalysed by glucokinase: BAE_18990.
- N-Acetylornithine <=> N-Acetyl-L-glutamate 5-semialdehyde. N-Acetylornithine + 2-Oxoglutarate <=> N-Acetyl-L-glutamate 5-semialdehyde + L-Glutamate (R02283, EC 2.6.1.11). Catalysed by acetylornithine/N-succinyldiaminopimelate aminotransferase: BAE_13135.
- N6-Acetyl-LL-2,6-diaminoheptanedioate <=> LL-2,6-Diaminoheptanedioate. N6-Acetyl-LL-2,6-diaminoheptanedioate + H2O <=> Acetate + LL-2,6-Diaminoheptanedioate (R02733, EC 3.5.1.47). Catalysed by N-acetyldiaminopimelate deacetylase: BAE_14460.
- (R,R)-Butane-2,3-diol <=> (R)-Acetoin. (R,R)-Butane-2,3-diol + NAD+ <=> (R)-Acetoin + NADH + H+ (R02946, EC 1.1.1.4). Catalysed by (R,R)-butanediol dehydrogenase / meso-butanediol dehydrogenase / diacetyl reductase: BAE_00235.
- (S)-3-Hydroxybutanoyl-CoA <=> Crotonoyl-CoA. (S)-3-Hydroxybutanoyl-CoA <=> Crotonoyl-CoA + H2O (R03026, EC 4.2.1.150). Catalysed by short-chain-enoyl-CoA hydratase: BAE_16775.
- (S)-2-Methylbutanoyl-CoA <=> 2-Methylbut-2-enoyl-CoA. (S)-2-Methylbutanoyl-CoA + Acceptor <=> 2-Methylbut-2-enoyl-CoA + Reduced acceptor (R03172, EC 1.3.8.1). Catalysed by butyryl-CoA dehydrogenase: BAE_05720.
- Links (S)-2-Methylbutanoyl-CoA and CoA. (S)-2-Methylbutanoyl-CoA + Enzyme N6-(dihydrolipoyl)lysine <=> CoA + [Dihydrolipoyllysine-residue (2-methylpropanoyl)transferase] S-(2-methylbutanoyl)dihydrolipoyllysine (R03174, EC 2.3.1.168). Catalysed by 2-oxoisovalerate dehydrogenase E2 component (dihydrolipoyl transacylase): BAE_18620.
- 5-Phosphoribosylamine <=> 5'-Phosphoribosylglycinamide. ATP + 5-Phosphoribosylamine + Glycine <=> ADP + Orthophosphate + 5'-Phosphoribosylglycinamide (R04144, EC 6.3.4.13). Catalysed by phosphoribosylamine---glycine ligase: BAE_10870.
- 5'-Phosphoribosylglycinamide <=> 5'-Phosphoribosyl-N-formylglycinamide. 10-Formyltetrahydrofolate + 5'-Phosphoribosylglycinamide <=> Tetrahydrofolate + 5'-Phosphoribosyl-N-formylglycinamide (R04325, EC 2.1.2.2). Catalysed by phosphoribosylglycinamide formyltransferase 1: BAE_10860.
- 5'-Phosphoribosyl-N-formylglycinamide <=> 2-(Formamido)-N1-(5'-phosphoribosyl)acetamidine. ATP + 5'-Phosphoribosyl-N-formylglycinamide + L-Glutamine + H2O <=> ADP + Orthophosphate + 2-(Formamido)-N1-(5'-phosphoribosyl)acetamidine + L-Glutamate (R04463, EC 6.3.5.3). Catalysed by phosphoribosylformylglycinamidine synthase subunit PurS: BAE_10835; phosphoribosylformylglycinamidine synthase subunit PurQ / glutaminase: BAE_10840; phosphoribosylformylglycinamidine synthase subunit PurL: BAE_10845.
- 2-(Formamido)-N1-(5'-phosphoribosyl)acetamidine <=> Aminoimidazole ribotide. ATP + 2-(Formamido)-N1-(5'-phosphoribosyl)acetamidine <=> ADP + Orthophosphate + Aminoimidazole ribotide (R04208, EC 6.3.3.1). Catalysed by phosphoribosylformylglycinamidine cyclo-ligase: BAE_10855.
- Aminoimidazole ribotide <=> 5-Carboxyamino-1-(5-phospho-D-ribosyl)imidazole. ATP + Aminoimidazole ribotide + HCO3- <=> ADP + Orthophosphate + 5-Carboxyamino-1-(5-phospho-D-ribosyl)imidazole (R07404, EC 6.3.4.18). Catalysed by 5-(carboxyamino)imidazole ribonucleotide synthase: BAE_10820.
- 5-Carboxyamino-1-(5-phospho-D-ribosyl)imidazole <=> 1-(5-Phospho-D-ribosyl)-5-amino-4-imidazolecarboxylate (R07405, EC 5.4.99.18). Catalysed by 5-(carboxyamino)imidazole ribonucleotide mutase: purE (BAE_10815).
- 1-(5-Phospho-D-ribosyl)-5-amino-4-imidazolecarboxylate <=> 1-(5'-Phosphoribosyl)-5-amino-4-(N-succinocarboxamide)-imidazole. ATP + 1-(5-Phospho-D-ribosyl)-5-amino-4-imidazolecarboxylate + L-Aspartate <=> ADP + Orthophosphate + 1-(5'-Phosphoribosyl)-5-amino-4-(N-succinocarboxamide)-imidazole (R04591, EC 6.3.2.6). Catalysed by phosphoribosylaminoimidazole-succinocarboxamide synthase: BAE_10830.
- 1-(5'-Phosphoribosyl)-5-amino-4-(N-succinocarboxamide)-imidazole <=> 1-(5'-Phosphoribosyl)-5-amino-4-imidazolecarboxamide. 1-(5'-Phosphoribosyl)-5-amino-4-(N-succinocarboxamide)-imidazole <=> Fumarate + 1-(5'-Phosphoribosyl)-5-amino-4-imidazolecarboxamide (R04559, EC 4.3.2.2). Catalysed by adenylosuccinate lyase: BAE_10825.
- 1-(5'-Phosphoribosyl)-5-amino-4-imidazolecarboxamide <=> 1-(5'-Phosphoribosyl)-5-formamido-4-imidazolecarboxamide. 10-Formyltetrahydrofolate + 1-(5'-Phosphoribosyl)-5-amino-4-imidazolecarboxamide <=> Tetrahydrofolate + 1-(5'-Phosphoribosyl)-5-formamido-4-imidazolecarboxamide (R04560, EC 2.1.2.3). Catalysed by phosphoribosylaminoimidazolecarboxamide formyltransferase / IMP cyclohydrolase: purH.
- N6-Acetyl-LL-2,6-diaminoheptanedioate <=> N-Acetyl-L-2-amino-6-oxopimelate. N6-Acetyl-LL-2,6-diaminoheptanedioate + 2-Oxoglutarate <=> N-Acetyl-L-2-amino-6-oxopimelate + L-Glutamate (R04467, EC 2.6.1.-). Catalysed by aminotransferase: BAE_14340.
- 2-Octaprenyl-6-methoxy-1,4-benzoquinone <=> 2-Octaprenyl-3-methyl-6-methoxy-1,4-benzoquinone. 2-Octaprenyl-6-methoxy-1,4-benzoquinone + S-Adenosyl-L-methionine <=> 2-Octaprenyl-3-methyl-6-methoxy-1,4-benzoquinone + S-Adenosyl-L-homocysteine (R04990). Catalysed by demethylmenaquinone methyltransferase / 2-methoxy-6-polyprenyl-1,4-benzoquinol methylase: BAE_17930.
- meso-2,3-Butanediol <=> (S)-Acetoin. meso-2,3-Butanediol + NAD+ <=> (S)-Acetoin + NADH + H+ (R10504, EC 1.1.1.-). Catalysed by (R,R)-butanediol dehydrogenase / meso-butanediol dehydrogenase / diacetyl reductase: BAE_00235.
- Links Sinigrin and Sinigrin-6-phosphate. Sinigrin + Protein N(pi)-phospho-L-histidine <=> Sinigrin-6-phosphate + Protein histidine (R13791, EC 2.7.1.-). Catalysed by beta-glucoside PTS system EIICBA component: BAE_06650, BAE_06985, BAE_07060, BAE_07100, BAE_08945, BAE_16585.
- UDP-glucose <=> D-Glucose 1-phosphate. UTP + D-Glucose 1-phosphate <=> Diphosphate + UDP-glucose (R00289, EC 2.7.7.9). Catalysed by UTP--glucose-1-phosphate uridylyltransferase: galU (BAE_05050), galU (BAE_16870).
- D-Fructose <=> D-Fructose 6-phosphate. ATP + D-Fructose <=> ADP + D-Fructose 6-phosphate (R00760, EC 2.7.1.4). Catalysed by fructokinase: BAE_03590, BAE_08970.
- Sucrose <=> D-Fructose. Sucrose + H2O <=> D-Fructose + D-Glucose (R00801, EC 3.2.1.26). Catalysed by beta-fructofuranosidase: BAE_06115.
- (S)-3-Methyl-2-oxopentanoic acid + Enzyme N6-(lipoyl)lysine <=> [Dihydrolipoyllysine-residue (2-methylpropanoyl)transferase] S-(2-methylbutanoyl)dihydrolipoyllysine + CO2 (R04225, EC 1.2.4.4). Catalysed by 2-oxoisovalerate dehydrogenase E1 component subunit alpha: BAE_18630; 2-oxoisovalerate dehydrogenase E1 component subunit beta: BAE_18625.
- Enzyme N6-(dihydrolipoyl)lysine + NAD+ <=> Enzyme N6-(lipoyl)lysine + NADH + H+ (R07618, EC 1.8.1.4). Catalysed by dihydrolipoyl dehydrogenase: lpdA.
- Sinigrin-6-phosphate + H2O <=> Allyl isothiocyanate + Sulfate + D-Glucose 6-phosphate (R13792, EC 3.2.1.86). Catalysed by 6-phospho-beta-glucosidase: BAE_06520, BAE_06645, BAE_06980, BAE_07050, BAE_07095, BAE_08950, BAE_16580, BAE_18505.

Other genes on the map:
- BAE_11300: nitric oxide synthase [K00491; EC 1.14.14.47]
- BAE_15335: phosphate acyltransferase PlsX [K03621; EC 2.3.1.274]
- BAE_05095: beta-N-acetylhexosaminidase [K23989; EC 3.2.1.96]

Modules complete in this genome:
- Valine/isoleucine biosynthesis, pyruvate => valine / 2-oxobutanoate => isoleucine (M00019)
- Cysteine biosynthesis, serine => cysteine (M00021)
- Shikimate pathway, phosphoenolpyruvate + erythrose-4P => chorismate (M00022)
- Riboflavin biosynthesis, plants and bacteria, GTP => riboflavin/FMN/FAD (M00125)
- C10-C20 isoprenoid biosynthesis, bacteria (M00364)
- Histidine biosynthesis, PRPP => histidine (M00026)
- Menaquinone biosynthesis, chorismate (+ polyprenyl-PP) => menaquinol (M00116)
- Pantothenate biosynthesis, valine/L-aspartate => pantothenate (M00119)
- Threonine biosynthesis, aspartate => homoserine => threonine (M00018)
- C5 isoprenoid biosynthesis, non-mevalonate pathway (M00096)
- Leucine biosynthesis, 2-oxoisovalerate => 2-oxoisocaproate (M00432)
- Siroheme biosynthesis, glutamyl-tRNA => siroheme (M00846)
- dTDP-L-Rha biosynthesis, Glc-1P => dTDP-L-Rha (M00793)
- Kanosamine biosynthesis, glucose-6P => kanosamine (M00877)
- Bacilysin biosynthesis, prephenate => bacilysin (M00787)

Related pathways:
- Glycolysis / Gluconeogenesis; Citrate cycle (TCA cycle); Pentose phosphate pathway; Ascorbate and aldarate metabolism; Ubiquinone and other terpenoid-quinone biosynthesis; Arginine biosynthesis; Purine metabolism; Alanine, aspartate and glutamate metabolism; Glycine, serine and threonine metabolism; Monobactam biosynthesis; Cysteine and methionine metabolism; Valine, leucine and isoleucine degradation; Valine, leucine and isoleucine biosynthesis; Lysine biosynthesis; Carbapenem biosynthesis; Histidine metabolism; Tryptophan metabolism; Phenylalanine, tyrosine and tryptophan biosynthesis; Novobiocin biosynthesis; Cyanoamino acid metabolism; Starch and sucrose metabolism; Streptomycin biosynthesis; Polyketide sugar unit biosynthesis; Acarbose and validamycin biosynthesis; Glycerophospholipid metabolism; alpha-Linolenic acid metabolism; Glyoxylate and dicarboxylate metabolism; Butanoate metabolism; Riboflavin metabolism; Pantothenate and CoA biosynthesis; Porphyrin metabolism; Terpenoid backbone biosynthesis; Carotenoid biosynthesis; Biosynthesis of various antibiotics; Biosynthesis of various plant secondary metabolites
